# Biosynthesis of secondary metabolites - Crossiella sp. CA-258035 (part 1 of 3)
KEGG pathway cros01110
Organism: Crossiella sp. CA-258035 (Prokaryotes > Bacteria > Actinomycetota > Crossiella)
Projected from a reference pathway through KEGG orthologs, so not all of it need apply to this organism.
Class: Pathway map

Valine/isoleucine biosynthesis, pyruvate => valine / 2-oxobutanoate => isoleucine (module M00019, complete in this genome):
1) Pyruvate <=> (S)-2-Acetolactate. (S)-2-Acetolactate + CO2 <=> 2 Pyruvate (R00226, EC 2.2.1.6). Catalysed by acetolactate synthase I/II/III large subunit: N8J89_06370, N8J89_21570, N8J89_24140, N8J89_34410, N8J89_35965; acetolactate synthase I/III small subunit: ilvN (N8J89_34405).
2) (S)-2-Acetolactate <=> 3-Hydroxy-3-methyl-2-oxobutanoic acid (R05071, EC 1.1.1.86). Catalysed by ketol-acid reductoisomerase: ilvC (N8J89_34400).
3) 3-Hydroxy-3-methyl-2-oxobutanoic acid <=> (R)-2,3-Dihydroxy-3-methylbutanoate. (R)-2,3-Dihydroxy-3-methylbutanoate + NADP+ <=> 3-Hydroxy-3-methyl-2-oxobutanoic acid + NADPH + H+ (R04440, EC 1.1.1.86). Catalysed by ketol-acid reductoisomerase: ilvC.
- Alternative to steps 2-3: (S)-2-Acetolactate => (R)-2,3-Dihydroxy-3-methylbutanoate. (R)-2,3-Dihydroxy-3-methylbutanoate + NADP+ <=> (S)-2-Acetolactate + NADPH + H+ (R04439, EC 1.1.1.86). Catalysed by ketol-acid reductoisomerase: ilvC.
4) (R)-2,3-Dihydroxy-3-methylbutanoate <=> 3-Methyl-2-oxobutanoic acid. (R)-2,3-Dihydroxy-3-methylbutanoate <=> 3-Methyl-2-oxobutanoic acid + H2O (R04441, EC 4.2.1.9). Catalysed by dihydroxy-acid dehydratase: ilvD (N8J89_28300), ilvD (N8J89_34420).
5) 3-Methyl-2-oxobutanoic acid <=> L-Valine. L-Valine + 2-Oxoglutarate <=> 3-Methyl-2-oxobutanoic acid + L-Glutamate (R01214, EC 2.6.1.42). Catalysed by branched-chain amino acid aminotransferase: N8J89_09185.
6) New starting compound: 2-Oxobutanoate <=> (S)-2-Aceto-2-hydroxybutanoate. Pyruvate + 2-Oxobutanoate <=> (S)-2-Aceto-2-hydroxybutanoate + CO2 (R08648, EC 2.2.1.6). Catalysed by acetolactate synthase I/II/III large subunit: N8J89_06370, N8J89_21570, N8J89_24140, N8J89_34410, N8J89_35965; acetolactate synthase I/III small subunit: ilvN.
7) (S)-2-Aceto-2-hydroxybutanoate <=> (R)-3-Hydroxy-3-methyl-2-oxopentanoate (R05069, EC 1.1.1.86). Catalysed by ketol-acid reductoisomerase: ilvC.
8) (R)-3-Hydroxy-3-methyl-2-oxopentanoate <=> (R)-2,3-Dihydroxy-3-methylpentanoate. (R)-2,3-Dihydroxy-3-methylpentanoate + NADP+ <=> (R)-3-Hydroxy-3-methyl-2-oxopentanoate + NADPH + H+ (R05068, EC 1.1.1.86). Catalysed by ketol-acid reductoisomerase: ilvC.
9) (R)-2,3-Dihydroxy-3-methylpentanoate <=> (S)-3-Methyl-2-oxopentanoic acid. (R)-2,3-Dihydroxy-3-methylpentanoate <=> (S)-3-Methyl-2-oxopentanoic acid + H2O (R05070, EC 4.2.1.9). Catalysed by dihydroxy-acid dehydratase: ilvD.
10) (S)-3-Methyl-2-oxopentanoic acid <=> L-Isoleucine. L-Isoleucine + 2-Oxoglutarate <=> (S)-3-Methyl-2-oxopentanoic acid + L-Glutamate (R02199, EC 2.6.1.42). Catalysed by branched-chain amino acid aminotransferase: N8J89_09185.

Histidine biosynthesis, PRPP => histidine (module M00026, complete in this genome):
1) 5-Phospho-alpha-D-ribose 1-diphosphate <=> 1-(5-Phospho-D-ribosyl)-ATP. 1-(5-Phospho-D-ribosyl)-ATP + Diphosphate <=> ATP + 5-Phospho-alpha-D-ribose 1-diphosphate (R01071, EC 2.4.2.17). Catalysed by ATP phosphoribosyltransferase: hisG (N8J89_27695).
2) 1-(5-Phospho-D-ribosyl)-ATP <=> Phosphoribosyl-AMP. 1-(5-Phospho-D-ribosyl)-ATP + H2O <=> Phosphoribosyl-AMP + Diphosphate (R04035, EC 3.6.1.31). Catalysed by phosphoribosyl-ATP pyrophosphohydrolase: N8J89_27700.
3) Phosphoribosyl-AMP <=> 5-(5-Phospho-D-ribosylaminoformimino)-1-(5-phosphoribosyl)-imidazole-4-carboxamide. Phosphoribosyl-AMP + H2O <=> 5-(5-Phospho-D-ribosylaminoformimino)-1-(5-phosphoribosyl)-imidazole-4-carboxamide (R04037, EC 3.5.4.19). Catalysed by phosphoribosyl-AMP cyclohydrolase: hisI (N8J89_32510).
4) 5-(5-Phospho-D-ribosylaminoformimino)-1-(5-phosphoribosyl)-imidazole-4-carboxamide <=> N-(5'-Phospho-D-1'-ribulosylformimino)-5-amino-1-(5''-phospho-D-ribosyl)-4-imidazolecarboxamide (R04640, EC 5.3.1.16). Catalysed by phosphoribosyl isomerase A: priA (N8J89_32525).
5) N-(5'-Phospho-D-1'-ribulosylformimino)-5-amino-1-(5''-phospho-D-ribosyl)-4-imidazolecarboxamide <=> D-erythro-1-(Imidazol-4-yl)glycerol 3-phosphate. N-(5'-Phospho-D-1'-ribulosylformimino)-5-amino-1-(5''-phospho-D-ribosyl)-4-imidazolecarboxamide + L-Glutamine <=> D-erythro-1-(Imidazol-4-yl)glycerol 3-phosphate + 1-(5'-Phosphoribosyl)-5-amino-4-imidazolecarboxamide + L-Glutamate (R04558, EC 4.3.2.10). Catalysed by imidazole glycerol-phosphate synthase subunit HisF: hisF (N8J89_32515); imidazole glycerol-phosphate synthase subunit HisH: hisH (N8J89_32530).
6) D-erythro-1-(Imidazol-4-yl)glycerol 3-phosphate <=> 3-(Imidazol-4-yl)-2-oxopropyl phosphate. D-erythro-1-(Imidazol-4-yl)glycerol 3-phosphate <=> 3-(Imidazol-4-yl)-2-oxopropyl phosphate + H2O (R03457, EC 4.2.1.19). Catalysed by imidazoleglycerol-phosphate dehydratase: hisB (N8J89_32560).
7) 3-(Imidazol-4-yl)-2-oxopropyl phosphate <=> L-Histidinol phosphate. L-Histidinol phosphate + 2-Oxoglutarate <=> 3-(Imidazol-4-yl)-2-oxopropyl phosphate + L-Glutamate (R03243, EC 2.6.1.9). Catalysed by histidinol-phosphate aminotransferase: cobC (N8J89_08780), N8J89_23890, N8J89_24130, hisC (N8J89_32255), N8J89_32565.
8) L-Histidinol phosphate <=> L-Histidinol. L-Histidinol phosphate + H2O <=> L-Histidinol + Orthophosphate (R03013, EC 3.1.3.15). Catalysed by histidinol-phosphatase (PHP family): N8J89_24905; histidinol-phosphatase: hisN (N8J89_04560).
9) L-Histidinol <=> L-Histidinal. L-Histidinol + NAD+ <=> L-Histidinal + NADH + H+ (R03012, EC 1.1.1.23). Catalysed by histidinol dehydrogenase: hisD (N8J89_32570).
10) L-Histidinal <=> L-Histidine. L-Histidinal + H2O + NAD+ <=> L-Histidine + NADH + H+ (R01163, EC 1.1.1.23). Catalysed by histidinol dehydrogenase: hisD.

C5 isoprenoid biosynthesis, non-mevalonate pathway (module M00096, complete in this genome):
1) D-Glyceraldehyde 3-phosphate + Pyruvate <=> 1-Deoxy-D-xylulose 5-phosphate. Pyruvate + D-Glyceraldehyde 3-phosphate <=> 1-Deoxy-D-xylulose 5-phosphate + CO2 (R05636, EC 2.2.1.7). Catalysed by 1-deoxy-D-xylulose-5-phosphate synthase: dxs (N8J89_10765).
2) 1-Deoxy-D-xylulose 5-phosphate <=> 2-C-Methyl-D-erythritol 4-phosphate. 2-C-Methyl-D-erythritol 4-phosphate + NADP+ <=> 1-Deoxy-D-xylulose 5-phosphate + NADPH + H+ (R05688, EC 1.1.1.267). Catalysed by 1-deoxy-D-xylulose-5-phosphate reductoisomerase: dxr (N8J89_33530).
3) 2-C-Methyl-D-erythritol 4-phosphate <=> 4-(Cytidine 5'-diphospho)-2-C-methyl-D-erythritol. 2-C-Methyl-D-erythritol 4-phosphate + CTP <=> 4-(Cytidine 5'-diphospho)-2-C-methyl-D-erythritol + Diphosphate (R05633, EC 2.7.7.60). Catalysed by 2-C-methyl-D-erythritol 4-phosphate cytidylyltransferase: ispD (N8J89_01960).
4) 4-(Cytidine 5'-diphospho)-2-C-methyl-D-erythritol <=> 2-Phospho-4-(cytidine 5'-diphospho)-2-C-methyl-D-erythritol. 4-(Cytidine 5'-diphospho)-2-C-methyl-D-erythritol + ATP <=> 2-Phospho-4-(cytidine 5'-diphospho)-2-C-methyl-D-erythritol + ADP (R05634, EC 2.7.1.148). Catalysed by 4-diphosphocytidyl-2-C-methyl-D-erythritol kinase: N8J89_37625.
5) 2-Phospho-4-(cytidine 5'-diphospho)-2-C-methyl-D-erythritol <=> 2-C-Methyl-D-erythritol 2,4-cyclodiphosphate. 2-Phospho-4-(cytidine 5'-diphospho)-2-C-methyl-D-erythritol <=> 2-C-Methyl-D-erythritol 2,4-cyclodiphosphate + CMP (R05637, EC 4.6.1.12). Catalysed by 2-C-methyl-D-erythritol 2,4-cyclodiphosphate synthase: ispF (N8J89_01965).
6) 2-C-Methyl-D-erythritol 2,4-cyclodiphosphate <=> 1-Hydroxy-2-methyl-2-butenyl 4-diphosphate. 2-C-Methyl-D-erythritol 2,4-cyclodiphosphate + 2 Reduced ferredoxin <=> 1-Hydroxy-2-methyl-2-butenyl 4-diphosphate + H2O + 2 Oxidized ferredoxin (R08689, EC 1.17.7.1). Catalysed by (E)-4-hydroxy-3-methylbut-2-enyl-diphosphate synthase: ispG (N8J89_30905), ispG (N8J89_33520). Alternatively: 1-Hydroxy-2-methyl-2-butenyl 4-diphosphate + H2O + Oxidized flavodoxin <=> 2-C-Methyl-D-erythritol 2,4-cyclodiphosphate + Reduced flavodoxin (R10859, EC 1.17.7.3). Catalysed by (E)-4-hydroxy-3-methylbut-2-enyl-diphosphate synthase: ispG.
7) 1-Hydroxy-2-methyl-2-butenyl 4-diphosphate <=> Isopentenyl diphosphate. 1-Hydroxy-2-methyl-2-butenyl 4-diphosphate + 2 Reduced ferredoxin + 2 H+ <=> Isopentenyl diphosphate + 2 Oxidized ferredoxin + H2O (R05884, EC 1.17.7.4). Catalysed by 4-hydroxy-3-methylbut-2-en-1-yl diphosphate reductase: N8J89_36995.
8) Isopentenyl diphosphate <=> Dimethylallyl diphosphate (R01123, EC 5.3.3.2). Catalysed by isopentenyl-diphosphate Delta-isomerase: idi (N8J89_28275).

Siroheme biosynthesis, glutamyl-tRNA => siroheme (module M00846, complete in this genome):
1) L-Glutamyl-tRNA(Glu) <=> (S)-4-Amino-5-oxopentanoate. L-Glutamyl-tRNA(Glu) + NADPH + H+ <=> (S)-4-Amino-5-oxopentanoate + tRNA(Glu) + NADP+ (R04109, EC 1.2.1.70). Catalysed by glutamyl-tRNA reductase: N8J89_39170.
2) (S)-4-Amino-5-oxopentanoate <=> 5-Aminolevulinate. 5-Aminolevulinate <=> (S)-4-Amino-5-oxopentanoate (R02272, EC 5.4.3.8). Catalysed by glutamate-1-semialdehyde 2,1-aminomutase: N8J89_08585, N8J89_19775, hemL (N8J89_39105).
3) 5-Aminolevulinate <=> Porphobilinogen. 2 5-Aminolevulinate <=> Porphobilinogen + 2 H2O (R00036, EC 4.2.1.24). Catalysed by porphobilinogen synthase: hemB (N8J89_39155).
4) Porphobilinogen <=> Hydroxymethylbilane. 4 Porphobilinogen + H2O <=> Hydroxymethylbilane + 4 Ammonia (R00084, EC 2.5.1.61). Catalysed by hydroxymethylbilane synthase: hemC (N8J89_39165).
5) Hydroxymethylbilane <=> Uroporphyrinogen III. Hydroxymethylbilane <=> Uroporphyrinogen III + H2O (R03165, EC 4.2.1.75). Catalysed by uroporphyrinogen-III synthase: N8J89_36250; uroporphyrinogen III methyltransferase / synthase: N8J89_39160.
6) Uroporphyrinogen III <=> Precorrin 2. 2 S-Adenosyl-L-methionine + Uroporphyrinogen III <=> 2 S-Adenosyl-L-homocysteine + Precorrin 2 (R03194, EC 2.1.1.107). Catalysed by uroporphyrin-III C-methyltransferase / precorrin-2 dehydrogenase / sirohydrochlorin ferrochelatase: cobA (N8J89_33285); uroporphyrinogen III methyltransferase / synthase: N8J89_39160.
7) Precorrin 2 <=> Sirohydrochlorin. Precorrin 2 + NAD+ <=> Sirohydrochlorin + NADH + H+ (R03947, EC 1.3.1.76). Catalysed by uroporphyrin-III C-methyltransferase / precorrin-2 dehydrogenase / sirohydrochlorin ferrochelatase: cobA.
8) Sirohydrochlorin <=> Siroheme. Siroheme + 2 H+ <=> Fe2+ + Sirohydrochlorin (R02864, EC 4.99.1.4). Catalysed by uroporphyrin-III C-methyltransferase / precorrin-2 dehydrogenase / sirohydrochlorin ferrochelatase: cobA.

Threonine biosynthesis, aspartate => homoserine => threonine (module M00018, complete in this genome):
1) L-Aspartate <=> 4-Phospho-L-aspartate. ATP + L-Aspartate <=> ADP + 4-Phospho-L-aspartate (R00480, EC 2.7.2.4). Catalysed by aspartate kinase: N8J89_01235.
2) 4-Phospho-L-aspartate <=> L-Aspartate 4-semialdehyde. L-Aspartate 4-semialdehyde + Orthophosphate + NADP+ <=> 4-Phospho-L-aspartate + NADPH + H+ (R02291, EC 1.2.1.11). Catalysed by aspartate-semialdehyde dehydrogenase: N8J89_01240.
3) L-Aspartate 4-semialdehyde <=> L-Homoserine. L-Homoserine + NAD+ <=> L-Aspartate 4-semialdehyde + NADH + H+ (R01773, EC 1.1.1.3). Catalysed by homoserine dehydrogenase: N8J89_35370. Alternatively: L-Homoserine + NADP+ <=> L-Aspartate 4-semialdehyde + NADPH + H+ (R01775, EC 1.1.1.3). Catalysed by homoserine dehydrogenase: N8J89_35370.
4) L-Homoserine <=> O-Phospho-L-homoserine. ATP + L-Homoserine <=> ADP + O-Phospho-L-homoserine (R01771, EC 2.7.1.39). Catalysed by homoserine kinase: thrB (N8J89_35310).
5) O-Phospho-L-homoserine <=> L-Threonine. O-Phospho-L-homoserine + H2O <=> L-Threonine + Orthophosphate (R01466, EC 4.2.3.1). Catalysed by threonine synthase: thrC (N8J89_07250), N8J89_15025, thrC (N8J89_35365).

Lycopene biosynthesis, geranylgeranyl-PP => lycopene (module M00097, complete in this genome):
1) Geranylgeranyl diphosphate <=> Prephytoene diphosphate. 2 Geranylgeranyl diphosphate <=> Diphosphate + Prephytoene diphosphate (R02065, EC 2.5.1.32). Catalysed by 15-cis-phytoene synthase: N8J89_26175, N8J89_28185.
2) Prephytoene diphosphate <=> 15-cis-Phytoene. Prephytoene diphosphate <=> Diphosphate + 15-cis-Phytoene (R04218, EC 2.5.1.32). Catalysed by 15-cis-phytoene synthase: N8J89_26175, N8J89_28185.
3) 15-cis-Phytoene <=> 15,9'-dicis-Phytofluene. Reaction R09653. No gene is listed for this step.
4) 15,9'-dicis-Phytofluene <=> 9,15,9'-tricis-zeta-Carotene. Reaction R09654. No gene is listed for this step.
5) 9,15,9'-tricis-zeta-Carotene <=> 9,9'-dicis-zeta-Carotene. Reaction R09655. No gene is listed for this step.
6) 9,9'-dicis-zeta-Carotene <=> 7,9,9'-tricis-Neurosporene. Reaction R09656. No gene is listed for this step.
7) 7,9,9'-tricis-Neurosporene <=> 7,9,7',9'-tetracis-Lycopene. Reaction R09658. No gene is listed for this step.
8) 7,9,7',9'-tetracis-Lycopene <=> Lycopene. Reaction R07512. No gene is listed for this step.
9) From the product of step 2: 15-cis-Phytoene <=> all-trans-Phytofluene. 15-cis-Phytoene + Acceptor <=> all-trans-Phytofluene + Reduced acceptor (R09692, EC 1.3.99.28, 1.3.99.29, 1.3.99.31). Catalysed by phytoene desaturase: crtI (N8J89_22550), crtI (N8J89_24365).
10) all-trans-Phytofluene <=> all-trans-zeta-Carotene. all-trans-Phytofluene + Acceptor <=> all-trans-zeta-Carotene + Reduced acceptor (R04787, EC 1.3.99.28, 1.3.99.29, 1.3.99.31). Catalysed by phytoene desaturase: crtI.
11) all-trans-zeta-Carotene <=> all-trans-Neurosporene. all-trans-zeta-Carotene + Reduced acceptor + Oxygen <=> all-trans-Neurosporene + 2 H2O + Acceptor (R04798, EC 1.3.99.26, 1.3.99.28, 1.3.99.31). Catalysed by phytoene desaturase: crtI.
12) all-trans-Neurosporene <=> Lycopene. all-trans-Neurosporene + Reduced acceptor + Oxygen <=> Lycopene + Acceptor + 2 H2O (R04800, EC 1.3.99.26, 1.3.99.31). Catalysed by phytoene desaturase: crtI.

Ornithine-ammonia cycle (module M00978, complete in this genome):
1) Ammonia <=> L-Glutamine. ATP + L-Glutamate + Ammonia <=> ADP + Orthophosphate + L-Glutamine (R00253, EC 6.3.1.2). Catalysed by glutamine synthetase: glnA (N8J89_08915), glnA (N8J89_09080), N8J89_10340, N8J89_21615, N8J89_30795, N8J89_33250.
2) L-Glutamine <=> Carbamoyl phosphate. 2 ATP + L-Glutamine + HCO3- + H2O <=> 2 ADP + Orthophosphate + L-Glutamate + Carbamoyl phosphate (R00575, EC 6.3.5.5). Catalysed by carbamoyl-phosphate synthase large subunit: carB (N8J89_28555); carbamoyl-phosphate synthase small subunit: carA (N8J89_28560).
3) Carbamoyl phosphate <=> L-Citrulline. Carbamoyl phosphate + L-Ornithine <=> Orthophosphate + L-Citrulline (R01398, EC 2.1.3.3). Catalysed by ornithine carbamoyltransferase: argF (N8J89_11950), N8J89_15315.
4) L-Citrulline <=> N-(L-Arginino)succinate. ATP + L-Citrulline + L-Aspartate <=> AMP + Diphosphate + N-(L-Arginino)succinate (R01954, EC 6.3.4.5). Catalysed by argininosuccinate synthase: N8J89_11960, argG (N8J89_25000).
5) N-(L-Arginino)succinate <=> L-Arginine. N-(L-Arginino)succinate <=> Fumarate + L-Arginine (R01086, EC 4.3.2.1). Catalysed by argininosuccinate lyase: argH (N8J89_11965).
6) L-Arginine <=> CO2 + Ammonia. L-Arginine + 2 H2O <=> L-Ornithine + CO2 + 2 Ammonia (R13308, EC 3.5.3.27). Catalysed by arginine dihydrolase: N8J89_38765.

Pantothenate biosynthesis, valine/L-aspartate => pantothenate (module M00119, complete in this genome):
1) L-Valine <=> 3-Methyl-2-oxobutanoic acid. Reaction R01214 (N8J89_09185), as in step 5 of module M00019.
2) 3-Methyl-2-oxobutanoic acid <=> 2-Dehydropantoate. 5,10-Methylenetetrahydrofolate + 3-Methyl-2-oxobutanoic acid + H2O <=> Tetrahydrofolate + 2-Dehydropantoate (R01226, EC 2.1.2.11). Catalysed by 3-methyl-2-oxobutanoate hydroxymethyltransferase: panB (N8J89_08870).
3) 2-Dehydropantoate <=> (R)-Pantoate. (R)-Pantoate + NADP+ <=> 2-Dehydropantoate + NADPH + H+ (R02472, EC 1.1.1.169). Catalysed by 2-dehydropantoate 2-reductase: N8J89_14700.
4) New starting compound: L-Aspartate <=> beta-Alanine. L-Aspartate <=> beta-Alanine + CO2 (R00489, EC 4.1.1.11). Catalysed by aspartate 1-decarboxylase: N8J89_01820, N8J89_12130.
5) (R)-Pantoate + beta-Alanine <=> Pantothenate. ATP + (R)-Pantoate + beta-Alanine <=> AMP + Diphosphate + Pantothenate (R02473, EC 6.3.2.1). Catalysed by pantoate--beta-alanine ligase: panC (N8J89_01815).

dTDP-D-forosamine biosynthesis (module M00802, complete in this genome):
1) dTDP-4-oxo-6-deoxy-D-glucose <=> dTDP-3,4-dioxo-2,6-dideoxy-D-glucose. dTDP-4-oxo-6-deoxy-D-glucose <=> dTDP-3,4-dioxo-2,6-dideoxy-D-glucose + H2O (R05518, EC 4.2.1.159). Catalysed by dTDP-4-dehydro-6-deoxy-alpha-D-glucopyranose 2,3-dehydratase: N8J89_20360, N8J89_26400.
2) dTDP-3,4-dioxo-2,6-dideoxy-D-glucose <=> dTDP-4-oxo-2,6-dideoxy-D-glucose. dTDP-3,4-dioxo-2,6-dideoxy-D-glucose + NADPH + H+ <=> dTDP-4-oxo-2,6-dideoxy-D-glucose + NADP+ (R05526, EC 1.1.1.384). Catalysed by dTDP-3,4-didehydro-2,6-dideoxy-alpha-D-glucose 3-reductase: N8J89_20365.
3) dTDP-4-oxo-2,6-dideoxy-D-glucose <=> dTDP-4-oxo-2,3,6-trideoxy-D-glucose. dTDP-4-oxo-2,6-dideoxy-D-glucose + Reduced ferredoxin + H+ <=> dTDP-4-oxo-2,3,6-trideoxy-D-glucose + H2O + Oxidized ferredoxin (R08930, EC 4.2.1.164). Catalysed by dTDP-4-dehydro-2,6-dideoxy-D-glucose 3-dehydratase: rfbH (N8J89_20450).
4) dTDP-4-oxo-2,3,6-trideoxy-D-glucose <=> dTDP-4-amino-2,3,4,6-tetradeoxy-D-glucose. dTDP-4-oxo-2,3,6-trideoxy-D-glucose + L-Glutamate <=> dTDP-4-amino-2,3,4,6-tetradeoxy-D-glucose + 2-Oxoglutarate (R08931, EC 2.6.1.110). Catalysed by dTDP-4-dehydro-2,3,6-trideoxy-D-glucose 4-aminotransferase: N8J89_26375.
5) dTDP-4-amino-2,3,4,6-tetradeoxy-D-glucose <=> dTDP-D-forosamine. dTDP-4-amino-2,3,4,6-tetradeoxy-D-glucose + 2 S-Adenosyl-L-methionine <=> dTDP-D-forosamine + 2 S-Adenosyl-L-homocysteine (R08932, EC 2.1.1.324). Catalysed by dTDP-4-amino-2,3,4,6-tetradeoxy-D-glucose N,N-dimethyltransferase: N8J89_26380.

Leucine biosynthesis, 2-oxoisovalerate => 2-oxoisocaproate (module M00432, complete in this genome):
1) 3-Methyl-2-oxobutanoic acid + Acetyl-CoA <=> alpha-Isopropylmalate. alpha-Isopropylmalate + CoA <=> Acetyl-CoA + 3-Methyl-2-oxobutanoic acid + H2O (R01213, EC 2.3.3.13). Catalysed by 2-isopropylmalate synthase: leuA (N8J89_01205), cimA (N8J89_34335).
2) alpha-Isopropylmalate <=> (2R,3S)-3-Isopropylmalate. alpha-Isopropylmalate <=> 2-Isopropylmaleate + H2O (R03968, EC 4.2.1.33). Catalysed by 3-isopropylmalate/(R)-2-methylmalate dehydratase large subunit: leuC (N8J89_34280); 3-isopropylmalate/(R)-2-methylmalate dehydratase small subunit: leuD (N8J89_34275). Then: (2R,3S)-3-Isopropylmalate <=> 2-Isopropylmaleate + H2O (R04001, EC 4.2.1.33). Catalysed by 3-isopropylmalate/(R)-2-methylmalate dehydratase large subunit: leuC; 3-isopropylmalate/(R)-2-methylmalate dehydratase small subunit: leuD.
3) (2R,3S)-3-Isopropylmalate => 4-Methyl-2-oxopentanoate. (2R,3S)-3-Isopropylmalate + NAD+ <=> (2S)-2-Isopropyl-3-oxosuccinate + NADH + H+ (R04426, EC 1.1.1.85). Catalysed by 3-isopropylmalate dehydrogenase: N8J89_34355. Then: 4-Methyl-2-oxopentanoate + CO2 <=> (2S)-2-Isopropyl-3-oxosuccinate (R01652). Non-enzymatic.

dTDP-L-Rha biosynthesis, Glc-1P => dTDP-L-Rha (module M00793, complete in this genome):
1) D-Glucose 1-phosphate <=> dTDP-glucose. dTTP + D-Glucose 1-phosphate <=> Diphosphate + dTDP-glucose (R02328, EC 2.7.7.24). Catalysed by glucose-1-phosphate thymidylyltransferase: rfbA (N8J89_38730).
2) dTDP-glucose <=> dTDP-4-oxo-6-deoxy-D-glucose. dTDP-glucose <=> dTDP-4-oxo-6-deoxy-D-glucose + H2O (R06513, EC 4.2.1.46). Catalysed by dTDP-glucose 4,6-dehydratase: rfbB (N8J89_04665), N8J89_22685.
3) dTDP-4-oxo-6-deoxy-D-glucose <=> dTDP-4-dehydro-beta-L-rhamnose (R06514, EC 5.1.3.13). Catalysed by dTDP-4-dehydrorhamnose 3,5-epimerase: rfbC (N8J89_08520), N8J89_20255.
4) dTDP-4-dehydro-beta-L-rhamnose <=> dTDP-L-rhamnose. dTDP-L-rhamnose + NADP+ <=> dTDP-4-dehydro-beta-L-rhamnose + NADPH + H+ (R02777, EC 1.1.1.133). Catalysed by dTDP-4-dehydrorhamnose reductase: rfbD (N8J89_04670).

C10-C20 isoprenoid biosynthesis, bacteria (module M00364, complete in this genome):
1) Dimethylallyl diphosphate + Isopentenyl diphosphate <=> Geranyl diphosphate. Dimethylallyl diphosphate + Isopentenyl diphosphate <=> Diphosphate + Geranyl diphosphate (R01658, EC 2.5.1.1). Catalysed by geranylgeranyl diphosphate synthase, type I: N8J89_09535, N8J89_18595, N8J89_22545, N8J89_24360, N8J89_36215.
2) Geranyl diphosphate + Isopentenyl diphosphate <=> trans,trans-Farnesyl diphosphate. Geranyl diphosphate + Isopentenyl diphosphate <=> Diphosphate + trans,trans-Farnesyl diphosphate (R02003, EC 2.5.1.10). Catalysed by geranylgeranyl diphosphate synthase, type I: N8J89_09535, N8J89_18595, N8J89_22545, N8J89_24360, N8J89_36215.
3) trans,trans-Farnesyl diphosphate + Isopentenyl diphosphate <=> Geranylgeranyl diphosphate. trans,trans-Farnesyl diphosphate + Isopentenyl diphosphate <=> Diphosphate + Geranylgeranyl diphosphate (R02061, EC 2.5.1.29). Catalysed by geranylgeranyl diphosphate synthase, type I: N8J89_09535, N8J89_18595, N8J89_22545, N8J89_24360, N8J89_36215.

Heme biosynthesis, plants and bacteria, glutamate => heme (module M00121, partly present):
1) L-Glutamate <=> L-Glutamyl-tRNA(Glu). tRNA(Glu) + L-Glutamate + ATP <=> L-Glutamyl-tRNA(Glu) + Diphosphate + AMP (R05578, EC 6.1.1.17). Catalysed by glutamyl-tRNA synthetase: gltX (N8J89_34305).
2) L-Glutamyl-tRNA(Glu) <=> (S)-4-Amino-5-oxopentanoate. Reaction R04109 (N8J89_39170), as in step 1 of module M00846.
3) (S)-4-Amino-5-oxopentanoate <=> 5-Aminolevulinate. Reaction R02272 (N8J89_08585, N8J89_19775, hemL), as in step 2 of module M00846.
4) 5-Aminolevulinate <=> Porphobilinogen. Reaction R00036 (hemB), as in step 3 of module M00846.
5) Porphobilinogen <=> Hydroxymethylbilane. Reaction R00084 (hemC), as in step 4 of module M00846.
6) Hydroxymethylbilane <=> Uroporphyrinogen III. Reaction R03165 (N8J89_36250, N8J89_39160), as in step 5 of module M00846.
7) Uroporphyrinogen III <=> Coproporphyrinogen III. Uroporphyrinogen III <=> Coproporphyrinogen III + 4 CO2 (R03197, EC 4.1.1.37). Catalysed by uroporphyrinogen decarboxylase: hemE (N8J89_10850).
8) Coproporphyrinogen III <=> Protoporphyrinogen IX. Reaction R03220 or R06895. No gene is listed for this step.
9) Protoporphyrinogen IX <=> Protoporphyrin. Protoporphyrinogen IX + 3 Oxygen <=> Protoporphyrin + 3 Hydrogen peroxide (R03222, EC 1.3.3.4). Catalysed by protoporphyrinogen/coproporphyrinogen III oxidase: hemG (N8J89_10855), N8J89_17875.
10) Protoporphyrin <=> Heme. Protoporphyrin + Fe2+ <=> Heme + 2 H+ (R00310, EC 4.98.1.1). Catalysed by protoporphyrin/coproporphyrin ferrochelatase: N8J89_13980.

Riboflavin biosynthesis, plants and bacteria, GTP => riboflavin/FMN/FAD (module M00125, partly present):
1) GTP <=> 2,5-Diamino-6-(5-phospho-D-ribosylamino)pyrimidin-4(3H)-one. GTP + 4 H2O <=> Formate + 2,5-Diamino-6-(5-phospho-D-ribosylamino)pyrimidin-4(3H)-one + 2 Orthophosphate (R00425, EC 3.5.4.25). Catalysed by GTP cyclohydrolase II: N8J89_25700, N8J89_26835; 3,4-dihydroxy 2-butanone 4-phosphate synthase / GTP cyclohydrolase II: N8J89_28445.
2) 2,5-Diamino-6-(5-phospho-D-ribosylamino)pyrimidin-4(3H)-one <=> 5-Amino-6-(5'-phosphoribosylamino)uracil. 2,5-Diamino-6-(5-phospho-D-ribosylamino)pyrimidin-4(3H)-one + H2O <=> 5-Amino-6-(5'-phosphoribosylamino)uracil + Ammonia (R03459, EC 3.5.4.26). Catalysed by diaminohydroxyphosphoribosylaminopyrimidine deaminase / 5-amino-6-(5-phosphoribosylamino)uracil reductase: ribD (N8J89_28455).
3) 5-Amino-6-(5'-phosphoribosylamino)uracil <=> 5-Amino-6-(5'-phospho-D-ribitylamino)uracil. 5-Amino-6-(5'-phospho-D-ribitylamino)uracil + NADP+ <=> 5-Amino-6-(5'-phosphoribosylamino)uracil + NADPH + H+ (R03458, EC 1.1.1.193). Catalysed by diaminohydroxyphosphoribosylaminopyrimidine deaminase / 5-amino-6-(5-phosphoribosylamino)uracil reductase: ribD.
4) 5-Amino-6-(5'-phospho-D-ribitylamino)uracil <=> 5-Amino-6-(1-D-ribitylamino)uracil. Reaction R07280. No gene is listed for this step.
5) New starting compound: D-Ribulose 5-phosphate <=> L-3,4-Dihydroxybutan-2-one 4-phosphate. D-Ribulose 5-phosphate <=> L-3,4-Dihydroxybutan-2-one 4-phosphate + Formate (R07281, EC 4.1.99.12). Catalysed by 3,4-dihydroxy 2-butanone 4-phosphate synthase / GTP cyclohydrolase II: N8J89_28445.
6) 5-Amino-6-(1-D-ribitylamino)uracil + L-3,4-Dihydroxybutan-2-one 4-phosphate <=> 6,7-Dimethyl-8-(D-ribityl)lumazine. 5-Amino-6-(1-D-ribitylamino)uracil + L-3,4-Dihydroxybutan-2-one 4-phosphate <=> 6,7-Dimethyl-8-(D-ribityl)lumazine + 2 H2O + Orthophosphate (R04457, EC 2.5.1.78). Catalysed by 6,7-dimethyl-8-ribityllumazine synthase: ribH (N8J89_28440).
7) 6,7-Dimethyl-8-(D-ribityl)lumazine <=> Riboflavin. 2 6,7-Dimethyl-8-(D-ribityl)lumazine <=> Riboflavin + 5-Amino-6-(1-D-ribitylamino)uracil (R00066, EC 2.5.1.9). Catalysed by riboflavin synthase: N8J89_28450.
8) Riboflavin <=> FMN. ATP + Riboflavin <=> ADP + FMN (R00549, EC 2.7.1.26). Catalysed by riboflavin kinase / FMN adenylyltransferase: N8J89_33120.
9) FMN <=> FAD. ATP + FMN <=> Diphosphate + FAD (R00161, EC 2.7.7.2). Catalysed by riboflavin kinase / FMN adenylyltransferase: N8J89_33120.

Lysine biosynthesis, DAP aminotransferase pathway, aspartate => lysine (module M00527, partly present):
1) L-Aspartate <=> 4-Phospho-L-aspartate. Reaction R00480 (N8J89_01235), as in step 1 of module M00018.
2) 4-Phospho-L-aspartate <=> L-Aspartate 4-semialdehyde. Reaction R02291 (N8J89_01240), as in step 2 of module M00018.
3) L-Aspartate 4-semialdehyde <=> (2S,4S)-4-Hydroxy-2,3,4,5-tetrahydrodipicolinate. L-Aspartate 4-semialdehyde + Pyruvate <=> (2S,4S)-4-Hydroxy-2,3,4,5-tetrahydrodipicolinate + H2O (R10147, EC 4.3.3.7). Catalysed by 4-hydroxy-tetrahydrodipicolinate synthase: N8J89_26480, dapA (N8J89_33025).
4) (2S,4S)-4-Hydroxy-2,3,4,5-tetrahydrodipicolinate <=> 2,3,4,5-Tetrahydrodipicolinate. 2,3,4,5-Tetrahydrodipicolinate + NAD+ + H2O <=> (2S,4S)-4-Hydroxy-2,3,4,5-tetrahydrodipicolinate + NADH + H+ (R04198, EC 1.17.1.8). Catalysed by 4-hydroxy-tetrahydrodipicolinate reductase: dapB (N8J89_33090). Alternatively: 2,3,4,5-Tetrahydrodipicolinate + NADP+ + H2O <=> (2S,4S)-4-Hydroxy-2,3,4,5-tetrahydrodipicolinate + NADPH + H+ (R04199, EC 1.17.1.8). Catalysed by 4-hydroxy-tetrahydrodipicolinate reductase: dapB.
5) 2,3,4,5-Tetrahydrodipicolinate <=> LL-2,6-Diaminoheptanedioate. Reaction R07613. No gene is listed for this step.
6) LL-2,6-Diaminoheptanedioate <=> meso-2,6-Diaminoheptanedioate (R02735, EC 5.1.1.7). Catalysed by diaminopimelate epimerase: dapF (N8J89_09900).
7) meso-2,6-Diaminoheptanedioate <=> L-Lysine. meso-2,6-Diaminoheptanedioate <=> L-Lysine + CO2 (R00451, EC 4.1.1.20). Catalysed by diaminopimelate decarboxylase: N8J89_24885, lysA (N8J89_35375), lysA (N8J89_39905), N8J89_41070.

Menaquinone biosynthesis, chorismate (+ polyprenyl-PP) => menaquinol (module M00116, partly present):
1) Chorismate <=> Isochorismate (R01717, EC 5.4.4.2). Catalysed by isochorismate synthase: dhbC (N8J89_05375); menaquinone-specific isochorismate synthase: N8J89_38990.
2) Isochorismate <=> 2-Succinyl-5-enolpyruvyl-6-hydroxy-3-cyclohexene-1-carboxylate. Isochorismate + 2-Oxoglutarate <=> 2-Succinyl-5-enolpyruvyl-6-hydroxy-3-cyclohexene-1-carboxylate + CO2 (R08165, EC 2.2.1.9). Catalysed by 2-succinyl-5-enolpyruvyl-6-hydroxy-3-cyclohexene-1-carboxylate synthase: menD (N8J89_39000).
3) 2-Succinyl-5-enolpyruvyl-6-hydroxy-3-cyclohexene-1-carboxylate <=> (1R,6R)-6-Hydroxy-2-succinylcyclohexa-2,4-diene-1-carboxylate. Reaction R08166. No gene is listed for this step.
4) (1R,6R)-6-Hydroxy-2-succinylcyclohexa-2,4-diene-1-carboxylate <=> 2-Succinylbenzoate. 2-Succinylbenzoate + H2O <=> (1R,6R)-6-Hydroxy-2-succinylcyclohexa-2,4-diene-1-carboxylate (R04031, EC 4.2.1.113). Catalysed by o-succinylbenzoate synthase: N8J89_11255, menC (N8J89_19710).
5) 2-Succinylbenzoate <=> 2-Succinylbenzoyl-CoA. ATP + 2-Succinylbenzoate + CoA <=> AMP + Diphosphate + 2-Succinylbenzoyl-CoA (R04030, EC 6.2.1.26). Catalysed by o-succinylbenzoate---CoA ligase: menE (N8J89_39010).
6) 2-Succinylbenzoyl-CoA <=> 1,4-Dihydroxy-2-naphthoyl-CoA. 2-Succinylbenzoyl-CoA <=> 1,4-Dihydroxy-2-naphthoyl-CoA + H2O (R07263, EC 4.1.3.36). Catalysed by naphthoate synthase: N8J89_13470, menB (N8J89_39005).
7) 1,4-Dihydroxy-2-naphthoyl-CoA <=> 1,4-Dihydroxy-2-naphthoate. Reaction R07262. No gene is listed for this step.
8) 1,4-Dihydroxy-2-naphthoate + all-trans-Polyprenyl diphosphate <=> Demethylmenaquinol. all-trans-Polyprenyl diphosphate + 1,4-Dihydroxy-2-naphthoate <=> Demethylmenaquinol + Diphosphate + CO2 (R10757, EC 2.5.1.74). Catalysed by 1,4-dihydroxy-2-naphthoate polyprenyltransferase: N8J89_39020.
9) Demethylmenaquinol <=> Menaquinol. Demethylmenaquinol + S-Adenosyl-L-methionine <=> Menaquinol + S-Adenosyl-L-homocysteine (R09736, EC 2.1.1.163). Catalysed by demethylmenaquinone methyltransferase / 2-methoxy-6-polyprenyl-1,4-benzoquinol methylase: N8J89_12985, N8J89_38890.

Photorespiration (module M00532, partly present):
1) D-Ribulose 1,5-bisphosphate <=> 2-Phosphoglycolate + 3-Phospho-D-glycerate. Reaction R03140. No gene is listed for this step.
2) 2-Phosphoglycolate <=> Glycolate. 2-Phosphoglycolate + H2O <=> Glycolate + Orthophosphate (R01334, EC 3.1.3.18). Catalysed by phosphoglycolate phosphatase: N8J89_02680.
3) Glycolate + Oxygen <=> Glyoxylate + Hydrogen peroxide (R00475, EC 1.1.3.15). Catalysed by glycolate dehydrogenase FAD-linked subunit: N8J89_40880.
4) Hydrogen peroxide <=> Oxygen. 2 Hydrogen peroxide <=> Oxygen + 2 H2O (R00009, EC 1.11.1.6). Catalysed by catalase: N8J89_30915, N8J89_35790.
5) From the product of step 3: Glyoxylate + L-Glutamate <=> 2-Oxoglutarate + Glycine. Glycine + 2-Oxoglutarate <=> Glyoxylate + L-Glutamate (R00372, EC 2.6.1.44, 2.6.1.-). Catalysed by alanine-glyoxylate transaminase / serine-glyoxylate transaminase / serine-pyruvate transaminase: N8J89_28750; 2-aminoadipate transaminase: N8J89_41640.
- Alternative to step 5: Glyoxylate => Glycine. L-Alanine + Glyoxylate <=> Pyruvate + Glycine (R00369, EC 2.6.1.44, 2.6.1.-). Catalysed by alanine-glyoxylate transaminase / serine-glyoxylate transaminase / serine-pyruvate transaminase: N8J89_28750; 2-aminoadipate transaminase: N8J89_41640.
6) Glycine <=> L-Serine. 5,10-Methylenetetrahydrofolate + Glycine + H2O <=> Tetrahydrofolate + L-Serine (R00945, EC 2.1.2.1). Catalysed by glycine hydroxymethyltransferase: N8J89_05960, N8J89_33420.
7) L-Serine + Glyoxylate <=> Hydroxypyruvate + Glycine (R00588, EC 2.6.1.45). Catalysed by alanine-glyoxylate transaminase / serine-glyoxylate transaminase / serine-pyruvate transaminase: N8J89_28750.
8) Hydroxypyruvate <=> D-Glycerate. Reaction R01388 or R01392. No gene is listed for this step.
9) D-Glycerate <=> 3-Phospho-D-glycerate. Reaction R01514. No gene is listed for this step.
10) From the product of step 7: Glycine <=> Ammonia. Glycine + Tetrahydrofolate + NAD+ <=> 5,10-Methylenetetrahydrofolate + Ammonia + CO2 + NADH + H+ (R01221, EC 1.4.1.27). Catalysed by glycine cleavage system P protein (glycine dehydrogenase): gcvP (N8J89_13605); dihydrolipoyl dehydrogenase: lpdA (N8J89_09150), lpdA (N8J89_23020); glycine cleavage system T protein (aminomethyltransferase): gcvT (N8J89_05970), gcvT (N8J89_09175); glycine cleavage system H protein: gcvH (N8J89_05965), gcvH (N8J89_13575), N8J89_15460, N8J89_18215, N8J89_29595.

Tryptophan biosynthesis, chorismate => tryptophan (module M00023, partly present):
1) Chorismate <=> Anthranilate. Chorismate + Ammonia <=> Anthranilate + Pyruvate + H2O (R00985, EC 4.1.3.27). Catalysed by anthranilate synthase component I: N8J89_32465. Alternatively: Chorismate + L-Glutamine <=> Anthranilate + Pyruvate + L-Glutamate (R00986, EC 4.1.3.27). Catalysed by anthranilate synthase component I: N8J89_32465.
2) Anthranilate <=> N-(5-Phospho-D-ribosyl)anthranilate. N-(5-Phospho-D-ribosyl)anthranilate + Diphosphate <=> Anthranilate + 5-Phospho-alpha-D-ribose 1-diphosphate (R01073, EC 2.4.2.18). Catalysed by anthranilate phosphoribosyltransferase: trpD (N8J89_09295).
3) N-(5-Phospho-D-ribosyl)anthranilate <=> 1-(2-Carboxyphenylamino)-1-deoxy-D-ribulose 5-phosphate (R03509, EC 5.3.1.24). Catalysed by phosphoribosylanthranilate isomerase: N8J89_24050; phosphoribosyl isomerase A: priA.
4) 1-(2-Carboxyphenylamino)-1-deoxy-D-ribulose 5-phosphate <=> Indoleglycerol phosphate. 1-(2-Carboxyphenylamino)-1-deoxy-D-ribulose 5-phosphate <=> Indoleglycerol phosphate + CO2 + H2O (R03508, EC 4.1.1.48). Catalysed by indole-3-glycerol phosphate synthase: trpC (N8J89_32455).
5) Indoleglycerol phosphate <=> L-Tryptophan. L-Serine + Indoleglycerol phosphate <=> L-Tryptophan + D-Glyceraldehyde 3-phosphate + H2O (R02722, EC 4.2.1.20). Catalysed by tryptophan synthase alpha chain: trpA (N8J89_15620), trpA (N8J89_32445); tryptophan synthase beta chain: trpB (N8J89_15615), trpB (N8J89_32450).

Shikimate pathway, phosphoenolpyruvate + erythrose-4P => chorismate (module M00022, partly present):
1) Phosphoenolpyruvate + D-Erythrose 4-phosphate <=> 2-Dehydro-3-deoxy-D-arabino-heptonate 7-phosphate. Phosphoenolpyruvate + D-Erythrose 4-phosphate + H2O <=> 2-Dehydro-3-deoxy-D-arabino-heptonate 7-phosphate + Orthophosphate (R01826, EC 2.5.1.54). Catalysed by 3-deoxy-7-phosphoheptulonate synthase: N8J89_05380, N8J89_09480.
2) 2-Dehydro-3-deoxy-D-arabino-heptonate 7-phosphate <=> 3-Dehydroquinate. 2-Dehydro-3-deoxy-D-arabino-heptonate 7-phosphate <=> 3-Dehydroquinate + Orthophosphate (R03083, EC 4.2.3.4). Catalysed by 3-dehydroquinate synthase: aroB (N8J89_28640).
3) 3-Dehydroquinate <=> 3-Dehydroshikimate. 3-Dehydroquinate <=> 3-Dehydroshikimate + H2O (R03084, EC 4.2.1.10). Catalysed by 3-dehydroquinate dehydratase II: aroQ (N8J89_28635).
4) 3-Dehydroshikimate <=> Shikimate. Reaction R02413. No gene is listed for this step.
5) Shikimate <=> Shikimate 3-phosphate. Reaction R02412. No gene is listed for this step.
6) Shikimate 3-phosphate <=> 5-O-(1-Carboxyvinyl)-3-phosphoshikimate. Phosphoenolpyruvate + Shikimate 3-phosphate <=> Orthophosphate + 5-O-(1-Carboxyvinyl)-3-phosphoshikimate (R03460, EC 2.5.1.19). Catalysed by 3-phosphoshikimate 1-carboxyvinyltransferase: aroA (N8J89_04960).
7) 5-O-(1-Carboxyvinyl)-3-phosphoshikimate <=> Chorismate. 5-O-(1-Carboxyvinyl)-3-phosphoshikimate <=> Chorismate + Orthophosphate (R01714, EC 4.2.3.5). Catalysed by chorismate synthase: aroC (N8J89_28650).

Glyoxylate cycle (module M00012, partly present):
1) Acetyl-CoA + Oxaloacetate <=> Citrate. Citrate + CoA <=> Acetyl-CoA + H2O + Oxaloacetate (R00351, EC 2.3.3.1). Catalysed by citrate synthase: N8J89_02845, N8J89_02915.
2) Citrate <=> cis-Aconitate. Citrate <=> cis-Aconitate + H2O (R01325, EC 4.2.1.3). Catalysed by aconitate hydratase: acnA (N8J89_13785).
3) cis-Aconitate <=> Isocitrate. Isocitrate <=> cis-Aconitate + H2O (R01900, EC 4.2.1.3). Catalysed by aconitate hydratase: acnA.
